Vitamin B6 metabolism in Streptococcus agalactiae LMG 14609
Subsystem of AGORA2 Streptococcus agalactiae LMG 14609, a genome-scale metabolic model of Streptococcus agalactiae LMG 14609, version 2.01. It holds 4 reactions and 5 genes.

1. Erythrose 4-phosphate dehydrogenase, EC 1.2.1.72
   D-Erythrose 4-phosphate + H2O + NAD+ <-> 4-Phospho-D-erythronate + 2 H+ + NADH  (cytosol)
   Genes: SAG0135_RS12810 or SAG0135_RS17520
   MetaNetX MNXR1822

2. Pyridoxine biosynthesis glutamine amidotransferase, EC 2.4.2.-
   Glyceraldehyde 3-phosphate + L-glutamine + D-ribulose 5-phosphate(2-) -> L-glutamate + 3 H2O + H+ + phosphate + Pyridoxal 5-phosphate  (cytosol)
   MetaNetX MNXR79873

3. O-Phospho-4-hydroxy-L-threonine:2-oxoglutarate aminotransferase, EC 2.6.1.52
   L-glutamate + 2-Oxo-3-hydroxy-4-phosphobutanoate <-> 2-Oxoglutarate + O-Phospho-4-hydroxy-L-threonine  (cytosol)
   Genes: SAG0135_RS18980
   MetaNetX MNXR32039

4. 4-Hydroxy-L-threonine synthase, EC 4.2.3.1
   H2O + O-Phospho-4-hydroxy-L-threonine -> 4-Hydroxy-L-threonine + phosphate  (cytosol)
   Genes: WP_001029134.1 or SAG0135_RS14090
   MetaNetX MNXR239